Lactobacillus johnsonii FI9785 (Tjmoutinho/Lactobacillus): Pyruvate metabolism
Organism: Lactobacillus johnsonii FI9785
7 reactions and 10 genes.
The model file names no subsystems; reactions are grouped by the subsystem or pathway that their identifiers have in BiGG, VMH, KEGG or MetaCyc, so a group may be only a fragment of its pathway.

1. (R)-Lactate:ferricytochrome-c 2-oxidoreductase (rxn00146_c), EC 1.1.2.4
   2 Cytochrome c3+ + D-Lactate ⇌ Pyruvate + 2 H+ + 2 Cytochrome c2+  (cytosol)
   Genes: 633699_._4_._peg_._48

2. Pyruvate:oxygen 2-oxidoreductase (phosphorylating) (rxn00152_c), EC 1.2.3.3
   O2 + Phosphate + Pyruvate + H+ → CO2 + H2O2 + Acetylphosphate  (cytosol)
   Genes: 633699_._4_._peg_._1734

3. (R)-Lactate:NAD+ oxidoreductase (rxn00500_c), EC 1.1.1.28
   NAD + D-Lactate ⇌ NADH + Pyruvate + H+  (cytosol)
   Genes: 633699_._4_._peg_._48 or 633699_._4_._peg_._48

4. (S)-Lactate:ferricytochrome-c 2-oxidoreductase (rxn00145_c), EC 1.1.2.3
   2 Cytochrome c3+ + L-Lactate ⇌ Pyruvate + 2 H+ + 2 Cytochrome c2+  (cytosol)
   Genes: 633699_._4_._peg_._1457 or 633699_._4_._peg_._1710 or 633699_._4_._peg_._274 or 633699_._4_._peg_._790

5. phosphate:oxaloacetate carboxy-lyase (adding phosphate;phosphoenolpyruvate-forming) (rxn00251_c), EC 4.1.1.31
   Phosphate + Oxaloacetate + H+ ⇌ H2O + CO2 + Phosphoenolpyruvate  (cytosol)
   Genes: 633699_._4_._peg_._853

6. oxaloacetate carboxy-lyase (pyruvate-forming) (rxn00162_c), EC 1.1.1.38, 1.1.1.40, 4.1.1.112
   Oxaloacetate + H+ → CO2 + Pyruvate  (cytosol)
   Genes: 633699_._4_._peg_._901

7. (S)-lactate acetaldehyde-lyase (formate-forming) (rxn00542_c), EC 4.1.2.36
   L-Lactate ⇌ Formate + Acetaldehyde  (cytosol)
   Genes: 633699_._4_._peg_._1376 or 633699_._4_._peg_._1377